Glycerophospholipid metabolism in an organism or community that the file does not name
Subsystem of KG1 (YunliEricHsieh/IMIC), a genome-scale metabolic model of an organism or community that the file does not name. It holds 65 reactions and 10 genes.
The model file names no subsystems; reactions are grouped by the subsystem or pathway that their identifiers have in BiGG, VMH, KEGG or MetaCyc, so a group may be only a fragment of its pathway.

1. Lysophospholipase L1 (2-acylglycerophosphoethanolamine, n-C16:1) (periplasm), EC 3.1.1.5
   H2O + 1-Acyl-sn-glycero-3-phosphoethanolamine hexadec-9-enoyl <-> H+ + Glycerophosphoethanolamine + hexadecenoate  (cytosol)
   Genes: gene-HLX43_05550 and gene-HLX43_10350

2. Lysophospholipase L2 (2-acylglycerophosphoethanolamine, n-C12:0), EC 3.1.1.5
   H2O + 2-Acyl-sn-glycero-3-phosphoethanolamine dodecanoyl <-> H+ + Glycerophosphoethanolamine + ddca  (cytosol)
   Genes: gene-HLX43_05550 and gene-HLX43_10350

3. Lysophospholipase L2 (2-acylglycerophosphoethanolamine, n-C16:0), EC 3.1.1.5
   H2O + 2-Acyl-sn-glycero-3-phosphoethanolamine (n-C16:0) <-> H+ + Palmitate + Glycerophosphoethanolamine  (cytosol)
   Genes: gene-HLX43_05550 and gene-HLX43_10350

4. Lysophospholipase L1 (2-acylglycerophosphotidate, n-C16:0) (periplasm), EC 3.1.1.5
   H2O + 1-hexadecanoyl-sn-glycerol 3-phosphate <-> 2 H+ + Glycerol-3-phosphate + Palmitate  (cytosol)
   Genes: gene-HLX43_05550 and gene-HLX43_10350

5. sn-Glycerol-3-phosphate:NADP+ 2-oxidoreductase, EC 1.1.1.94
   NADP + Glycerol-3-phosphate <-> NADPH + H+ + Glycerone-phosphate  (cytosol)
   Genes: gene-HLX43_10210

6. sn-Glycerol-3-phosphate:NAD+ 2-oxidoreductase, EC 1.1.1.94, 1.1.1.8
   NAD + Glycerol-3-phosphate <-> NADH + H+ + Glycerone-phosphate  (cytosol)
   Genes: gene-HLX43_10210

7. sn-Glycerol-3-phosphate:(acceptor) 2-oxidoreductase, EC 1.1.5.3, 1.1.99.5
   FAD + H+ + Glycerol-3-phosphate <-> Glycerone-phosphate + FADH2  (cytosol)
   Genes: gene-HLX43_06810

8. Lysophospholipase L2 (2-acylglycerophosphotidate, n-C12:0), EC 3.1.1.5
   H2O + 2-dodecanoyl-sn-glycerol 3-phosphate <-> 2 H+ + Glycerol-3-phosphate + ddca  (cytosol)
   Genes: gene-HLX43_05550 and gene-HLX43_10350

9. Lysophospholipase L1 (2-acylglycerophosphotidate, n-C12:0) (periplasm), EC 3.1.1.5
   H2O + 1-dodecanoyl-sn-glycerol 3-phosphate <-> H+ + Glycerol-3-phosphate + ddca  (cytosol)
   Genes: gene-HLX43_05550 and gene-HLX43_10350

10. Lysophospholipase L2 (2-acylglycerophosphotidate, n-C18:1), EC 3.1.1.5
   H2O + 2-octadec-11-enoyl-sn-glycerol 3-phosphate <-> 2 H+ + Glycerol-3-phosphate + octadecenoate  (cytosol)
   Genes: gene-HLX43_05550 and gene-HLX43_10350

11. Lysophospholipase L1 (2-acylglycerophosphotidate, n-C18:1) (periplasm), EC 3.1.1.5
   H2O + 1-octadec-11-enoyl-sn-glycerol 3-phosphate <-> 2 H+ + Glycerol-3-phosphate + octadecenoate  (cytosol)
   Genes: gene-HLX43_05550 and gene-HLX43_10350

12. Phosphatidylglycerol synthase (n-C16:0), EC 2.7.8.5
   Glycerol-3-phosphate + CDP-1,2-dihexadecanoylglycerol <-> CMP + Phosphatidylglycerophosphate dihexadecanoyl  (cytosol)
   Genes: gene-HLX43_00485

13. Phosphatidylglycerol synthase (n-C18:1), EC 2.7.8.5
   Glycerol-3-phosphate + CDP-1,2-dioctadec-11-enoylglycerol <-> CMP + Phosphatidylglycerophosphate dioctadec-11-enoyl  (cytosol)
   Genes: gene-HLX43_00485

14. Lysophospholipase L2 (2-acylglycerophosphotidate, n-C18:0), EC 3.1.1.5
   H2O + 2-octadecanoyl-sn-glycerol 3-phosphate <-> 2 H+ + Glycerol-3-phosphate + ocdca  (cytosol)
   Genes: gene-HLX43_05550 and gene-HLX43_10350

15. Lysophospholipase L1 (2-acylglycerophosphotidate, n-C18:0) (periplasm), EC 3.1.1.5
   H2O + 1-octadecanoyl-sn-glycerol 3-phosphate <-> H+ + Glycerol-3-phosphate + ocdca  (cytosol)
   Genes: gene-HLX43_05550 and gene-HLX43_10350

16. Lysophospholipase L2 (2-acylglycerophosphotidate, n-C16:1), EC 3.1.1.5
   H2O + 2-hexadec-9-enoyl-sn-glycerol 3-phosphate <-> 2 H+ + Glycerol-3-phosphate + hexadecenoate  (cytosol)
   Genes: gene-HLX43_05550 and gene-HLX43_10350

17. glycerol-3-phosphate acyltransferase (C12:0), EC 2.3.1.15
   Glycerol-3-phosphate + Dodecanoyl-ACP -> ACP + 1-dodecanoyl-sn-glycerol 3-phosphate  (cytosol)
   Genes: gene-HLX43_13935 and gene-HLX43_08110

18. Phosphatidylglycerol synthase (n-C18:0), EC 2.7.8.5
   Glycerol-3-phosphate + CDP-1,2-dioctadecanoylglycerol <-> CMP + Phosphatidylglycerophosphate dioctadecanoyl  (cytosol)
   Genes: gene-HLX43_00485

19. Lysophospholipase L2 (2-acylglycerophosphotidate, n-C16:0), EC 3.1.1.5
   H2O + 2-hexadecanoyl-sn-glycerol 3-phosphate <-> 2 H+ + Glycerol-3-phosphate + Palmitate  (cytosol)
   Genes: gene-HLX43_05550 and gene-HLX43_10350

20. Phosphatidylglycerol synthase (n-C14:1), EC 2.7.8.5
   Glycerol-3-phosphate + CDP-1,2-ditetradec-7-enoylglycerol <-> CMP + Phosphatidylglycerophosphate ditetradec-7-enoyl  (cytosol)
   Genes: gene-HLX43_00485

21. CTP:sn-glycerol-3-phosphate cytidylyltransferase, EC 2.7.7.39
   CTP + Glycerol-3-phosphate -> PPi + CDPglycerol  (cytosol)
   Genes: gene-HLX43_03930

22. Lysophospholipase L2 (2-acylglycerophosphotidate, n-C14:0), EC 3.1.1.5
   H2O + 2-tetradecanoyl-sn-glycerol 3-phosphate <-> 2 H+ + Glycerol-3-phosphate + Myristic acid  (cytosol)
   Genes: gene-HLX43_05550 and gene-HLX43_10350

23. Glycerophosphodiester phosphodiesterase (Glycerophosphoserine), EC 3.1.4.46
   H2O + Glycerophosphoserine <-> L-Serine + H+ + Glycerol-3-phosphate  (cytosol)
   Genes: gene-HLX43_06540

24. Phosphatidylserine syntase (n-C14:0), EC 2.7.8.8
   L-Serine + CDP-1,2-ditetradecanoylglycerol -> CMP + 2 H+ + phosphatidylserine ditetradecanoyl  (cytosol)
   Genes: gene-HLX43_06270

25. Phosphatidylserine syntase (n-C16:1), EC 2.7.8.8
   L-Serine + CDP-1,2-dihexadec-9-enoylglycerol -> CMP + 2 H+ + phosphatidylserine dihexadec-9-enoyl  (cytosol)
   Genes: gene-HLX43_06270

26. Phosphatidylserine syntase (n-C18:0), EC 2.7.8.8
   L-Serine + CDP-1,2-dioctadecanoylglycerol -> CMP + 2 H+ + phosphatidylserine dioctadecanoyl  (cytosol)
   Genes: gene-HLX43_06270

27. Phosphatidylserine syntase (n-C12:0), EC 2.7.8.8
   L-Serine + CDP-1,2-didodecanoylglycerol -> CMP + 2 H+ + phosphatidylserine didodecanoyl  (cytosol)
   Genes: gene-HLX43_06270

28. Phosphatidylserine syntase (n-C18:1), EC 2.7.8.8
   L-Serine + CDP-1,2-dioctadec-11-enoylglycerol -> CMP + 2 H+ + phosphatidylserine dioctadec-11-enoyl  (cytosol)
   Genes: gene-HLX43_06270

29. Phosphatidylserine syntase (n-C14:1), EC 2.7.8.8
   L-Serine + CDP-1,2-ditetradec-7-enoylglycerol -> CMP + 2 H+ + phosphatidylserine ditetradec-7-enoyl  (cytosol)
   Genes: gene-HLX43_06270

30. Phosphatidylserine syntase (n-C16:0), EC 2.7.8.8
   L-Serine + CDP-1,2-dihexadecanoylglycerol -> CMP + 2 H+ + phosphatidylserine dihexadecanoyl  (cytosol)
   Genes: gene-HLX43_06270

31. glycerol-3-phosphate acyltransferase (C14:1), EC 2.3.1.15
   2 H+ + Glycerol-3-phosphate + Tetradecenoyl-ACP -> ACP + 1-tetradec-7-enoyl-sn-glycerol 3-phosphate  (cytosol)
   Genes: gene-HLX43_13935 and gene-HLX43_08110

32. Lysophospholipase L1 (2-acylglycerophosphotidate, n-C14:1) (periplasm), EC 3.1.1.5
   H2O + 1-tetradec-7-enoyl-sn-glycerol 3-phosphate -> 2 H+ + Glycerol-3-phosphate + tetradecenoate  (cytosol)
   Genes: gene-HLX43_05550 and gene-HLX43_10350

33. Phosphatidylglycerol synthase (n-C14:0), EC 2.7.8.5
   Glycerol-3-phosphate + CDP-1,2-ditetradecanoylglycerol <-> CMP + Phosphatidylglycerophosphate ditetradecanoyl  (cytosol)
   Genes: gene-HLX43_00485

34. glycerol-3-phosphate acyltransferase (C16:0), EC 2.3.1.15
   2 H+ + Glycerol-3-phosphate + Palmitoyl-ACP -> ACP + 1-hexadecanoyl-sn-glycerol 3-phosphate  (cytosol)
   Genes: gene-HLX43_13935 and gene-HLX43_08110

35. Lysophospholipase L1 (2-acylglycerophosphotidate, n-C16:1) (periplasm), EC 3.1.1.5
   H2O + 1-hexadec-9-enoyl-sn-glycerol 3-phosphate <-> 2 H+ + Glycerol-3-phosphate + hexadecenoate  (cytosol)
   Genes: gene-HLX43_05550 and gene-HLX43_10350

36. Lysophospholipase L1 (2-acylglycerophosphotidate, n-C14:0) (periplasm), EC 3.1.1.5
   H2O + 1-tetradecanoyl-sn-glycerol 3-phosphate <-> H+ + Glycerol-3-phosphate + Myristic acid  (cytosol)
   Genes: gene-HLX43_05550 and gene-HLX43_10350

37. Phosphatidylglycerol synthase (n-C12:0), EC 2.7.8.5
   Glycerol-3-phosphate + CDP-1,2-didodecanoylglycerol <-> CMP + Phosphatidylglycerophosphate didodecanoyl  (cytosol)
   Genes: gene-HLX43_00485

38. Phosphatidylglycerol synthase (n-C16:1), EC 2.7.8.5
   Glycerol-3-phosphate + CDP-1,2-dihexadec-9-enoylglycerol <-> CMP + Phosphatidylglycerophosphate dihexadec-9-enoyl  (cytosol)
   Genes: gene-HLX43_00485

39. Lysophospholipase L2 (2-acylglycerophosphoethanolamine, n-C14:0), EC 3.1.1.5
   H2O + 2-Acyl-sn-glycero-3-phosphoethanolamine tetradecanoyl <-> H+ + Glycerophosphoethanolamine + Myristic acid  (cytosol)
   Genes: gene-HLX43_05550 and gene-HLX43_10350

40. Lysophospholipase L2 (2-acylglycerophosphoethanolamine, n-C18:1), EC 3.1.1.5
   H2O + 2-Acyl-sn-glycero-3-phosphoethanolamine octadec-11-enoyl <-> H+ + Glycerophosphoethanolamine + octadecenoate  (cytosol)
   Genes: gene-HLX43_05550 and gene-HLX43_10350

41. Lysophospholipase L2 (2-acylglycerophosphoethanolamine, n-C18:0), EC 3.1.1.5
   H2O + 2-Acyl-sn-glycero-3-phosphoethanolamine (n-C18:0) <-> H+ + Glycerophosphoethanolamine + ocdca  (cytosol)
   Genes: gene-HLX43_05550 and gene-HLX43_10350

42. Lysophospholipase L1 (2-acylglycerophosphoethanolamine, n-C14:0) (periplasm), EC 3.1.1.5
   H2O + 1-Acyl-sn-glycero-3-phosphoethanolamine tetradecanoyl <-> H+ + Glycerophosphoethanolamine + Myristic acid  (cytosol)
   Genes: gene-HLX43_05550 and gene-HLX43_10350

43. Lysophospholipase L1 (2-acylglycerophosphoethanolamine, n-C12:0) (periplasm), EC 3.1.1.5
   H2O + 1-Acyl-sn-glycero-3-phosphoethanolamine dodecanoyl <-> H+ + Glycerophosphoethanolamine + ddca  (cytosol)
   Genes: gene-HLX43_05550 and gene-HLX43_10350

44. sn-Glycero-3-phosphoethanolamine glycerophosphohydrolase, EC 3.1.4.46, 3.1.4.2
   H2O + Glycerophosphoethanolamine -> H+ + Glycerol-3-phosphate + Aminoethanol  (cytosol)
   Genes: gene-HLX43_06540

45. Lysophospholipase L1 (2-acylglycerophosphoethanolamine, n-C16:0) (periplasm), EC 3.1.1.5
   H2O + 1-Acyl-sn-glycero-3-phosphoethanolamine hexadecanoyl <-> H+ + Palmitate + Glycerophosphoethanolamine  (cytosol)
   Genes: gene-HLX43_05550 and gene-HLX43_10350

46. Lysophospholipase L1 (2-acylglycerophosphoglycerol, n-C16:0) (periplasm), EC 3.1.1.5
   H2O + 1-Acyl-sn-glycero-3-phosphoglycerol hexadecanoyl <-> H+ + Palmitate + Glycerophosphoglycerol  (cytosol)
   Genes: gene-HLX43_05550 and gene-HLX43_10350

47. Lysophospholipase L2 (2-acylglycerophosphoglycerol, n-C16:0), EC 3.1.1.5
   H2O + 2-Acyl-sn-glycero-3-phosphoglycerol hexadecanoyl <-> H+ + Palmitate + Glycerophosphoglycerol  (cytosol)
   Genes: gene-HLX43_05550 and gene-HLX43_10350

48. Glycerophosphodiester phosphodiesterase (Glycerophosphoglycerol), EC 3.1.4.46
   H2O + Glycerophosphoglycerol -> H+ + Glycerol-3-phosphate + Glycerol  (cytosol)
   Genes: gene-HLX43_06540

49. Lysophospholipase L1 (2-acylglycerophosphoglycerol, n-C16:1) (periplasm), EC 3.1.1.5
   H2O + 1-Acyl-sn-glycero-3-phosphoglycerol hexadec-9-enoyl <-> H+ + Glycerophosphoglycerol + hexadecenoate  (cytosol)
   Genes: gene-HLX43_05550 and gene-HLX43_10350

50. Lysophospholipase L2 (2-acylglycerophosphoglycerol, n-C12:0), EC 3.1.1.5
   H2O + 2-Acyl-sn-glycero-3-phosphoglycerol dodecanoyl <-> H+ + ddca + Glycerophosphoglycerol  (cytosol)
   Genes: gene-HLX43_05550 and gene-HLX43_10350

51. Lysophospholipase L1 (2-acylglycerophosphoglycerol, n-C12:0) (periplasm), EC 3.1.1.5
   H2O + 1-Acyl-sn-glycero-3-phosphoglycerol dodecanoyl <-> H+ + ddca + Glycerophosphoglycerol  (cytosol)
   Genes: gene-HLX43_05550 and gene-HLX43_10350

52. Lysophospholipase L1 (2-acylglycerophosphoglycerol, n-C18:0) (periplasm), EC 3.1.1.5
   H2O + 1-Acyl-sn-glycero-3-phosphoglycerol octadecanoyl <-> H+ + ocdca + Glycerophosphoglycerol  (cytosol)
   Genes: gene-HLX43_05550 and gene-HLX43_10350

53. Lysophospholipase L2 (2-acylglycerophosphoglycerol, n-C18:0), EC 3.1.1.5
   H2O + 2-Acyl-sn-glycero-3-phosphoglycerol octadecanoyl <-> H+ + ocdca + Glycerophosphoglycerol  (cytosol)
   Genes: gene-HLX43_05550 and gene-HLX43_10350

54. Lysophospholipase L1 (2-acylglycerophosphoglycerol, n-C14:1) (periplasm), EC 3.1.1.5
   H2O + 1-Acyl-sn-glycero-3-phosphoglycerol tetradec-7-enoyl <-> H+ + Glycerophosphoglycerol + tetradecenoate  (cytosol)
   Genes: gene-HLX43_05550 and gene-HLX43_10350

55. Lysophospholipase L2 (2-acylglycerophosphoglycerol, n-C14:0), EC 3.1.1.5
   H2O + 2-Acyl-sn-glycero-3-phosphoglycerol tetradecanoyl <-> H+ + Glycerophosphoglycerol + Myristic acid  (cytosol)
   Genes: gene-HLX43_05550 and gene-HLX43_10350

56. Lysophospholipase L2 (2-acylglycerophosphoglycerol, n-C18:1), EC 3.1.1.5
   H2O + 2-Acyl-sn-glycero-3-phosphoglycerol octadec-11-enoyl <-> H+ + Glycerophosphoglycerol + octadecenoate  (cytosol)
   Genes: gene-HLX43_05550 and gene-HLX43_10350

57. Lysophospholipase L1 (2-acylglycerophosphoglycerol, n-C14:0) (periplasm), EC 3.1.1.5
   H2O + 1-Acyl-sn-glycero-3-phosphoglycerol tetradecanoyl <-> H+ + Glycerophosphoglycerol + Myristic acid  (cytosol)
   Genes: gene-HLX43_05550 and gene-HLX43_10350

58. Lysophospholipase L1 (2-acylglycerophosphoglycerol, n-C18:1) (periplasm), EC 3.1.1.5
   H2O + 1-Acyl-sn-glycero-3-phosphoglycerol octadec-11-enoyl <-> H+ + Glycerophosphoglycerol + octadecenoate  (cytosol)
   Genes: gene-HLX43_05550 and gene-HLX43_10350

59. Lysophospholipase L2 (2-acylglycerophosphoglycerol, n-C16:1), EC 3.1.1.5
   H2O + 2-Acyl-sn-glycero-3-phosphoglycerol hexadec-9-enoyl <-> H+ + Glycerophosphoglycerol + hexadecenoate  (cytosol)
   Genes: gene-HLX43_05550 and gene-HLX43_10350

60. Lysophospholipase L2 (2-acylglycerophosphoethanolamine, n-C16:1), EC 3.1.1.5
   H2O + 2-Acyl-sn-glycero-3-phosphoethanolamine hexadec-9-enoyl <-> H+ + Glycerophosphoethanolamine + hexadecenoate  (cytosol)
   Genes: gene-HLX43_05550 and gene-HLX43_10350

61. Lysophospholipase L1 (2-acylglycerophosphoethanolamine, n-C14:1) (periplasm), EC 3.1.1.5
   H2O + 1-Acyl-sn-glycero-3-phosphoethanolamine tetradec-7-enoyl <-> H+ + Glycerophosphoethanolamine + tetradecenoate  (cytosol)
   Genes: gene-HLX43_05550 and gene-HLX43_10350

62. sn-Glycero-3-phosphocholine glycerophosphohydrolase, EC 3.1.4.46, 3.1.4.2
   H2O + Glycerophosphocholine -> H+ + Glycerol-3-phosphate + Choline  (cytosol)
   Genes: gene-HLX43_06540

63. Lysophospholipase L2 (2-acylglycerophosphoglycerol, n-C14:1), EC 3.1.1.5
   H2O + 2-Acyl-sn-glycero-3-phosphoglycerol tetradec-7-enoyl -> H+ + Glycerophosphoglycerol + tetradecenoate  (cytosol)
   Genes: gene-HLX43_05550 and gene-HLX43_10350

64. Lysophospholipase L2 (2-acylglycerophosphoethanolamine, n-C14:1), EC 3.1.1.5
   H2O + 2-Acyl-sn-glycero-3-phosphoethanolamine tetradec-7-enoyl -> H+ + Glycerophosphoethanolamine + tetradecenoate  (cytosol)
   Genes: gene-HLX43_05550 and gene-HLX43_10350

65. Lysophospholipase L2 (2-acylglycerophosphotidate, n-C14:1), EC 3.1.1.5
   H2O + 2-tetradec-7-enoyl-sn-glycerol 3-phosphate -> 2 H+ + Glycerol-3-phosphate + tetradecenoate  (cytosol)
   Genes: gene-HLX43_05550 and gene-HLX43_10350

Genes: gene-HLX43_10210, gene-HLX43_06810, gene-HLX43_05550, gene-HLX43_10350, gene-HLX43_06270, gene-HLX43_06540, gene-HLX43_00485, gene-HLX43_13935, gene-HLX43_08110, gene-HLX43_03930